AGORA2 Ureaplasma parvum serovar 3 str ATCC 27815: Folate metabolism
Organism: Ureaplasma parvum serovar 3 str ATCC 27815
9 reactions and 5 genes.

1. 5-Formyltetrahydrofolate:L-glutamate N-formiminotransferase (5MTHFGLUNFT)
   5-formyltetrahydrofolate(2-) + L-glutamate ⇌ H+ + N-Formyl-L-glutamate + 5,6,7,8-Tetrahydrofolate  (cytosol)
   Genes: fmt or fmt

2. Dihydrofolate Reductase (DHFR), EC 1.5.1.3
   7,8-Dihydrofolate + H+ + NADPH ⇌ NADP+ + 5,6,7,8-Tetrahydrofolate  (cytosol)
   Genes: 505682.4.120_12.peg

3. Formate-Tetrahydrofolate Ligase (FTHFL), EC 6.3.2.17
   ATP + Formate + 5,6,7,8-Tetrahydrofolate → 10-Formyltetrahydrofolate + ADP + phosphate  (cytosol)
   Genes: UPA3_RS01150 or UPA3_RS01150

4. Methenyltetrahydrofolate Cyclohydrolase (MTHFC), EC 3.5.4.9
   H2O + 5,10-Methenyltetrahydrofolate ⇌ 10-Formyltetrahydrofolate + H+  (cytosol)
   Genes: (UPA3_RS01150 or UPA3_RS01150) or (UPA3_RS01775 and UPA3_RS01775)

5. Glutamate formiminotransferase (EC 2.1.2.5) @ Glutamate formyltransferase (GLUFORT)
   5-Formiminotetrahydrofolate + L-glutamate ⇌ N-Formimidoyl-L-glutamate + H+ + 5,6,7,8-Tetrahydrofolate  (cytosol)
   Genes: fmt or fmt

6. Glycine Cleavage System (GLYCL), EC 2.1.2.10
   Glycine + NAD+ + 5,6,7,8-Tetrahydrofolate → CO2 + 5,10-Methylenetetrahydrofolate + NADH + Ammonium  (cytosol)

7. 5-methyltetrahydrofolate:ferredoxin oxidoreductase (5MTHFOX)
   5-Methyltetrahydrofolate + Oxidized ferredoxin ⇌ Reduced ferredoxin + H+ + 5,10-Methylenetetrahydrofolate  (cytosol)

8. Methylenetetrahydrofolate Dehydrogenase (NADP) (MTHFD), EC 1.5.1.5
   5,10-Methylenetetrahydrofolate + NADP+ ⇌ 5,10-Methenyltetrahydrofolate + NADPH  (cytosol)
   Genes: UPA3_RS01775 and UPA3_RS01775

9. dihydrofolate reductase (DHFOR2), EC 1.5.1.3
   7,8-Dihydrofolate + NADP+ ⇌ Folate + NADPH  (cytosol)
   Genes: UPA3_RS00610 or UPA3_RS00610

Genes: fmt, UPA3_RS00610, 505682.4.120_12.peg, UPA3_RS01150, UPA3_RS01775